Pelagibacter ubique HTCC1062 SEED model (ModelSEED/ProjectNotebooks): Pentose phosphate pathway
Organism: Candidatus Pelagibacter ubique HTCC1062
4 reactions and 5 genes.

- Glyceraldehyde3-phosphate + Sedoheptulose7-phosphate <-> D-fructose-6-phosphate + D-Erythrose4-phosphate in the cytosol. Sedoheptulose-7-phosphate:D-glyceraldehyde-3-phosphate (EC 2.2.1.2), encoded by peg.1122.
- D-fructose-6-phosphate + Glyceraldehyde3-phosphate <-> D-Xylulose5-phosphate + D-Erythrose4-phosphate in the cytosol. D-Fructose 6-phosphate:D-glyceraldehyde-3-phosphate glycolaldehyde (EC 2.2.1.1), encoded by (peg.1132) or (peg.900 and peg.901).
- D-Ribulose5-phosphate <-> D-Xylulose5-phosphate in the cytosol. D-Ribulose-5-phosphate 3-epimerase (EC 5.1.3.1), encoded by peg.133.
- Glyceraldehyde3-phosphate + Sedoheptulose7-phosphate <-> ribose-5-phosphate + D-Xylulose5-phosphate in the cytosol. Sedoheptulose-7-phosphate:D-glyceraldehyde-3-phosphate (EC 2.2.1.1), encoded by (peg.1132) or (peg.900 and peg.901).